Organism: Mus musculus
Category: Metabolic
Propagated by homology from PW017015

Reactions among these elements
1. Dihydroxyacetone phosphate + NADH => Glycerol 3-phosphate + NAD; enzyme: Glycerol-3-phosphate dehydrogenase [NAD(+)], cytoplasmic (Gpd1)
2. Arachidonyl-CoA + Glycerol 3-phosphate => Coenzyme A + LysoPA(20:4(5Z,8Z,11Z,14Z)/0:0); enzyme: Glycerol-3-phosphate acyltransferase (Gpam)
3. LysoPA(20:4(5Z,8Z,11Z,14Z)/0:0) + Linoleoyl-CoA => Coenzyme A + PA(20:4(5Z,8Z,11Z,14Z)/18:2(9Z,12Z)); enzyme: 1-Acyl-sn-glycerol-3-phosphate acyltransferase
4. PA(20:4(5Z,8Z,11Z,14Z)/18:2(9Z,12Z)) + Water => DG(20:4(5Z,8Z,11Z,14Z)/18:2(9Z,12Z)/0:0) + Phosphate; enzyme: Phosphatidate phosphatase
5. DG(20:4(5Z,8Z,11Z,14Z)/18:2(9Z,12Z)/0:0) + α-Linolenoyl-CoA => TG(20:4(5Z,8Z,11Z,14Z)/18:2(9Z,12Z)/18:3(9Z,12Z,15Z))[iso6] + Coenzyme A; enzyme: Diacylglycerol O-acyltransferase

Proteins
Glycerol-3-phosphate dehydrogenase [NAD(+)], cytoplasmic (Gpd1, P13707)

Metabolites
Arachidonyl-CoA; Coenzyme A; DG(20:4(5Z,8Z,11Z,14Z)/18:2(9Z,12Z)/0:0); Dihydroxyacetone phosphate; Glycerol 3-phosphate; Hydrogen Ion; Linoleoyl-CoA; LysoPA(20:4(5Z,8Z,11Z,14Z)/0:0); NAD; NADH; PA(20:4(5Z,8Z,11Z,14Z)/18:2(9Z,12Z)); Phosphate; TG(20:4(5Z,8Z,11Z,14Z)/18:2(9Z,12Z)/18:3(9Z,12Z,15Z))[iso6]; Water; α-Linolenoyl-CoA

Summary
A triglyceride (TG, triacylglycerol, TAG, or triacylglyceride) is an ester derived from glycerol and three fatty acids. Triglycerides are the main constituents of body fat in humans and other animals, as well as vegetable fat. They are also present in the blood to enable the bidirectional transference of adipose fat and blood glucose from the liver, and are a major component of human skin oils. (Wikipedia) De novo biosynthesis of triglycerides is also known as the phosphatidic acid pathway, and it is mainly associated with the liver and adipose tissue. All membrane-localized enzymes are coloured dark green in the image. First, dihydroxyacetone phosphate (or glycerone phosphate) from glycolysis is used by the cytosolic enzyme glycerol-3-phosphate dehydrogenase [NAD(+)] to synthesize sn-glycerol 3-phosphate. Second, the mitochondrial outer membrane enzyme glycerol-3-phosphate acyltransferase esterifies an acyl-group to the sn-1 position of sn-glycerol 3-phosphate to form 1-acyl-sn-glycerol 3-phosphate (lysophosphatidic acid or LPA). The next three steps are localized to the endoplasmic reticulum membrane. The enzyme 1-acyl-sn-glycerol-3-phosphate acyltransferase converts LPA into phosphatidic acid (1,2-diacyl-sn-glycerol 3-phosphate) by esterifying an acyl-group to the sn-2 position of the glycerol backbone. Next, magnesium-dependent phosphatidate phosphatase catalyzes the conversion of phosphatidic acid into diacylglycerol. Last, the enzyme diacylglycerol O-acyltransferase synthesizes triacylglycerol from diacylglycerol and a fatty acyl-CoA.

Pathway: De Novo Triacylglycerol Biosynthesis TG(20:4(5Z,8Z,11Z,14Z)/18:2(9Z,12Z)/18:3(9Z,12Z,15Z)) (PW133528)